Path2Models BMID000000142343: Streptomycin biosynthesis
Organism: Streptococcus pneumoniae SPN034183
3 reactions and 3 genes.
The model assigns no subsystems; reactions are grouped by the KEGG pathway of their KEGG reaction, so a group may be only a fragment of its pathway. Arrows are two-way because the pipeline did not curate directions.

- H(+) + beta-D-glucose 6-phosphate(2-) + ADP <-> ATP + D-glucopyranose in the intracellular. ATP:D-glucose 6-phosphotransferase (EC 2.7.1.1, 2.7.1.2), encoded by SPN034183_06140. KEGG R00299.
- H2O + 1D-myo-inositol 3-phosphate(2-) <-> myo-inositol + phosphate in the intracellular. 1D-myo-Inositol 3-phosphate phosphohydrolase (EC 3.1.3.25), encoded by SPN034183_12330. KEGG R01187.
- beta-D-glucose 6-phosphate(2-) <-> alpha-D-glucose 1-phosphate(2-) in the intracellular. alpha-D-Glucose 1-phosphate 1,6-phosphomutase (EC 5.4.2.2, 5.4.2.5), encoded by SPN034183_13100. KEGG R08639.